Pentose phosphate pathway in Herbaspirillum hiltneri N3
Subsystem of KBase model GCF_001267925.1, a genome-scale metabolic model of Herbaspirillum hiltneri N3. It holds 15 reactions and 23 genes.
The model file names no subsystems; reactions are grouped by the subsystem or pathway that their identifiers have in BiGG, VMH, KEGG or MetaCyc, so a group may be only a fragment of its pathway.

1. ATP:D-ribose 5-phosphotransferase (rxn00772_c0), EC 2.7.1.15
   ATP + D-Ribose <=> ADP + H+ + ribose-5-phosphate  (cytosol)
   Genes: F506_RS18375

2. D-ribose-5-phosphate aldose-ketose-isomerase (rxn00777_c0), EC 5.3.1.6
   ribose-5-phosphate <=> D-Ribulose5-phosphate  (cytosol)
   Genes: F506_RS20835

3. D-Ribulose-5-phosphate 3-epimerase (rxn01116_c0), EC 5.1.3.1
   D-Ribulose5-phosphate <=> D-Xylulose5-phosphate  (cytosol)
   Genes: F506_RS01955

4. Sedoheptulose-7-phosphate:D-glyceraldehyde-3-phosphate glycolaldehyde transferase (rxn01200_c0), EC 2.2.1.1
   Glyceraldehyde3-phosphate + Sedoheptulose7-phosphate <=> ribose-5-phosphate + D-Xylulose5-phosphate  (cytosol)
   Genes: F506_RS18645 or F506_RS00970 or F506_RS00965

5. ATP:D-ribose-5-phosphate diphosphotransferase (rxn00770_c0), EC 2.7.6.1
   ATP + ribose-5-phosphate <=> AMP + H+ + PRPP  (cytosol)
   Genes: F506_RS01800

6. ATP:2-dehydro-3-deoxy-D-gluconate 6-phosphotransferase (rxn01123_c0), EC 2.7.1.178, 2.7.1.45
   ATP + 2-keto-3-deoxygluconate <=> ADP + H+ + 2-Keto-3-deoxy-6-phosphogluconate  (cytosol)
   Genes: F506_RS13895

7. 2-dehydro-3-deoxy-D-gluconate-6-phosphate D-glyceraldehyde-3-phosphate-lyase (rxn03884_c0), EC 4.1.2.-, 4.1.2.14
   2-Keto-3-deoxy-6-phosphogluconate <=> Pyruvate + Glyceraldehyde3-phosphate  (cytosol)
   Genes: F506_RS20890

8. sedoheptulose-7-phosphate:D-glyceraldehyde-3-phosphate glyceronetransferase (rxn01333_c0), EC 2.2.1.2
   Glyceraldehyde3-phosphate + Sedoheptulose7-phosphate <=> D-fructose-6-phosphate + D-Erythrose4-phosphate  (cytosol)
   Genes: F506_RS20920

9. Deoxyribokinase (rxn01987_c0), EC 2.7.1.15
   ADP + H+ + deoxyribose-5-phosphate <=> ATP + Thyminose  (cytosol)
   Genes: F506_RS18375

10. beta-D-Glucose-6-phosphate:NADP+ 1-oxoreductase (rxn01975_c0), EC 1.1.1.49
   NADP + beta-D-Glucose 6-phosphate <=> NADPH + H+ + 6-phospho-D-glucono-1-5-lactone  (cytosol)
   Genes: F506_RS07175 and F506_RS20905

11. 6-Phospho-D-glucono-1,5-lactone lactonohydrolase (rxn01476_c0), EC 3.1.1.31
   H2O + 6-phospho-D-glucono-1-5-lactone => H+ + 6-Phospho-D-gluconate  (cytosol)
   Genes: F506_RS09965

12. 6-Phospho-D-gluconate hydro-lyase(2-dehydro-3-deoxy-6-phospho-D-gluconate-forming) (rxn01477_c0), EC 4.2.1.12
   6-Phospho-D-gluconate => H2O + 2-Keto-3-deoxy-6-phosphogluconate  (cytosol)
   Genes: F506_RS20895

13. ATP:D-Gluconate 6-phosphotransferase (rxn01275_c0), EC 2.7.1.12
   ATP + GLCN <=> ADP + H+ + 6-Phospho-D-gluconate  (cytosol)
   Genes: F506_RS05325

14. D-Glucono-1,5-lactone lactonohydrolase (rxn01107_c0), EC 3.1.1.17
   H2O + Gluconolactone => H+ + GLCN  (cytosol)
   Genes: F506_RS00450 and F506_RS22185 and F506_RS02010

15. D-Gluconate:(acceptor) 2-oxidoreductase (rxn01279_c0), EC 1.1.99.3
   FAD + H+ + GLCN <=> 2-Dehydro-D-gluconate + FADH2  (cytosol)
   Genes: (F506_RS17260 and F506_RS04110) or (F506_RS04115 and F506_RS17255) or F506_RS04105